A KEGG organism pathway
Organism: Pseudomonas sp. JY-Q (Prokaryotes > Bacteria > other Gammaproteobacteria > Pseudomonas)
Genes are placed on KEGG's reference pathway by orthology. The organism may not use every step.

[Reaction sequence 1 (genes listed for only part of it)]
1) D-Glyceraldehyde 3-phosphate + Pyruvate <=> 1-Deoxy-D-xylulose 5-phosphate. Pyruvate + D-Glyceraldehyde 3-phosphate <=> 1-Deoxy-D-xylulose 5-phosphate + CO2 (R05636, EC 2.2.1.7). Catalysed by 1-deoxy-D-xylulose-5-phosphate synthase: AA098_24795.
2) 1-Deoxy-D-xylulose 5-phosphate => 2-C-Methyl-D-erythritol 4-phosphate. 2-C-Methyl-D-erythritol 4-phosphate + NADP+ <=> 1-Deoxy-D-xylulose 5-phosphate + NADPH + H+ (R05688, EC 1.1.1.267). Catalysed by 1-deoxy-D-xylulose-5-phosphate reductoisomerase: AA098_06305.
3) 2-C-Methyl-D-erythritol 4-phosphate => 4-(Cytidine 5'-diphospho)-2-C-methyl-D-erythritol. 2-C-Methyl-D-erythritol 4-phosphate + CTP <=> 4-(Cytidine 5'-diphospho)-2-C-methyl-D-erythritol + Diphosphate (R05633, EC 2.7.7.60). Catalysed by 2-C-methyl-D-erythritol 4-phosphate cytidylyltransferase: ispD (AA098_06385).
4) 4-(Cytidine 5'-diphospho)-2-C-methyl-D-erythritol => 2-Phospho-4-(cytidine 5'-diphospho)-2-C-methyl-D-erythritol. 4-(Cytidine 5'-diphospho)-2-C-methyl-D-erythritol + ATP <=> 2-Phospho-4-(cytidine 5'-diphospho)-2-C-methyl-D-erythritol + ADP (R05634, EC 2.7.1.148). Catalysed by 4-diphosphocytidyl-2-C-methyl-D-erythritol kinase: AA098_23795.
5) 2-Phospho-4-(cytidine 5'-diphospho)-2-C-methyl-D-erythritol => 2-C-Methyl-D-erythritol 2,4-cyclodiphosphate. 2-Phospho-4-(cytidine 5'-diphospho)-2-C-methyl-D-erythritol <=> 2-C-Methyl-D-erythritol 2,4-cyclodiphosphate + CMP (R05637, EC 4.6.1.12). Catalysed by 2-C-methyl-D-erythritol 2,4-cyclodiphosphate synthase: ispF (AA098_06405).
6) 2-C-Methyl-D-erythritol 2,4-cyclodiphosphate => 1-Hydroxy-2-methyl-2-butenyl 4-diphosphate. 2-C-Methyl-D-erythritol 2,4-cyclodiphosphate + 2 Reduced ferredoxin <=> 1-Hydroxy-2-methyl-2-butenyl 4-diphosphate + H2O + 2 Oxidized ferredoxin (R08689, EC 1.17.7.1). Catalysed by (E)-4-hydroxy-3-methylbut-2-enyl-diphosphate synthase: AA098_23180. Alternatively: 1-Hydroxy-2-methyl-2-butenyl 4-diphosphate + H2O + Oxidized flavodoxin <=> 2-C-Methyl-D-erythritol 2,4-cyclodiphosphate + Reduced flavodoxin (R10859, EC 1.17.7.3). Catalysed by (E)-4-hydroxy-3-methylbut-2-enyl-diphosphate synthase: AA098_23180.
7) 1-Hydroxy-2-methyl-2-butenyl 4-diphosphate => Isopentenyl diphosphate. 1-Hydroxy-2-methyl-2-butenyl 4-diphosphate + 2 Reduced ferredoxin + 2 H+ <=> Isopentenyl diphosphate + 2 Oxidized ferredoxin + H2O (R05884, EC 1.17.7.4). Catalysed by 4-hydroxy-3-methylbut-2-en-1-yl diphosphate reductase: ispH (AA098_24350).
8) Isopentenyl diphosphate <=> Dimethylallyl diphosphate. Reaction R01123. No gene is listed for this step.

[Reaction sequence 2]
1) Dimethylallyl diphosphate + Isopentenyl diphosphate => Geranyl diphosphate. Dimethylallyl diphosphate + Isopentenyl diphosphate <=> Diphosphate + Geranyl diphosphate (R01658, EC 2.5.1.1). Catalysed by geranylgeranyl diphosphate synthase, type II: AA098_24790.
2) Geranyl diphosphate + Isopentenyl diphosphate => trans,trans-Farnesyl diphosphate. Geranyl diphosphate + Isopentenyl diphosphate <=> Diphosphate + trans,trans-Farnesyl diphosphate (R02003, EC 2.5.1.10). Catalysed by geranylgeranyl diphosphate synthase, type II: AA098_24790.
3) trans,trans-Farnesyl diphosphate + Isopentenyl diphosphate => Geranylgeranyl diphosphate. trans,trans-Farnesyl diphosphate + Isopentenyl diphosphate <=> Diphosphate + Geranylgeranyl diphosphate (R02061, EC 2.5.1.29). Catalysed by geranylgeranyl diphosphate synthase, type II: AA098_24790.

[Further reactions]
* Acetyl-CoA <=> Acetoacetyl-CoA. 2 Acetyl-CoA <=> CoA + Acetoacetyl-CoA (R00238, EC 2.3.1.9). Catalysed by acetyl-CoA C-acetyltransferase: AA098_24500, AA098_04720, AA098_09555, AA098_17285.
* (S)-3-Hydroxy-3-methylglutaryl-CoA <=> (R)-Mevalonate. (R)-Mevalonate + CoA + 2 NAD+ <=> (S)-3-Hydroxy-3-methylglutaryl-CoA + 2 NADH + 2 H+ (R02081, EC 1.1.1.88). Catalysed by hydroxymethylglutaryl-CoA reductase: AA098_16395.
* trans-Anhydromevalonate 5-phosphate => Isopentenyl phosphate. trans-Anhydromevalonate 5-phosphate <=> Isopentenyl phosphate + CO2 (R12895, EC 4.1.1.126). Catalysed by flavin prenyltransferase: AA098_24670.
* 1-Hydroxy-2-methyl-2-butenyl 4-diphosphate => Dimethylallyl diphosphate. Dimethylallyl diphosphate + 2 Oxidized ferredoxin + H2O <=> 1-Hydroxy-2-methyl-2-butenyl 4-diphosphate + 2 Reduced ferredoxin + 2 H+ (R08210, EC 1.17.7.4). Catalysed by 4-hydroxy-3-methylbut-2-en-1-yl diphosphate reductase: ispH.
* trans,trans-Farnesyl diphosphate => di-trans,poly-cis-Undecaprenyl diphosphate. trans,trans-Farnesyl diphosphate + 8 Isopentenyl diphosphate <=> di-trans,poly-cis-Undecaprenyl diphosphate + 8 Diphosphate (R06447, EC 2.5.1.31). Catalysed by undecaprenyl diphosphate synthase: AA098_06295.
* trans,trans-Farnesyl diphosphate => all-trans-Octaprenyl diphosphate. trans,trans-Farnesyl diphosphate + 5 Isopentenyl diphosphate <=> all-trans-Octaprenyl diphosphate + 5 Diphosphate (R09248, EC 2.5.1.90). Catalysed by octaprenyl-diphosphate synthase: AA098_24010.

[Compounds on the reference map, across all species]
Pyruvate; Acetyl-CoA; D-Glyceraldehyde 3-phosphate; Isopentenyl diphosphate; Dimethylallyl diphosphate; Acetoacetyl-CoA; Geranyl diphosphate; Geranylgeranyl diphosphate; (S)-3-Hydroxy-3-methylglutaryl-CoA; (R)-Mevalonate; trans,trans-Farnesyl diphosphate; (R)-5-Phosphomevalonate; (2E,6E)-Farnesol; (R)-5-Diphosphomevalonate; all-trans-Hexaprenyl diphosphate; cis-1,4-Polyisoprene; 2-trans,6-trans-Farnesal; all-trans-Nonaprenyl diphosphate; all-trans-Octaprenyl diphosphate; all-trans-Heptaprenyl diphosphate; Protein C-terminal S-farnesyl-L-cysteine; di-trans,poly-cis-Undecaprenyl diphosphate; Protein C-terminal S-farnesyl-L-cysteine methyl ester; Phytyl diphosphate; ditrans,polycis-Polyprenyl diphosphate; Polyprenol; 2-C-Methyl-D-erythritol 4-phosphate; 4-(Cytidine 5'-diphospho)-2-C-methyl-D-erythritol; 2-Phospho-4-(cytidine 5'-diphospho)-2-C-methyl-D-erythritol; 1-Deoxy-D-xylulose 5-phosphate; 2-C-Methyl-D-erythritol 2,4-cyclodiphosphate; 1-Hydroxy-2-methyl-2-butenyl 4-diphosphate; Isoprene; 2-cis,6-trans-Farnesyl diphosphate; all-trans-Decaprenyl diphosphate; trans,octacis-Decaprenyl diphosphate; Farnesylcysteine; 2-cis,6-cis-Farnesyl diphosphate; tritrans,heptacis-Undecaprenyl diphosphate; trans,polycis-Polyprenyl diphosphate; S-Farnesyl protein; trans,trans-Farnesyl phosphate; Isopentenyl phosphate; (R)-Mevalonate 3-phosphate; (R)-Mevalonate 3,5-bisphosphate; trans-Anhydromevalonate 5-phosphate

This pathway is Terpenoid backbone biosynthesis - Pseudomonas sp. JY-Q.
KEGG pathway psjy00900
Class: Metabolism > Metabolism of terpenoids and polyketides

Terpenoids, also known as isoprenoids, are a large class of natural products consisting of isoprene (C5) units. There are two biosynthetic pathways, the mevalonate pathway and the non-mevalonate pathway or the MEP/DOXP pathway, for the terpenoid building blocks: isopentenyl diphosphate (IPP) and dimethylallyl diphosphate (DMAPP). The action of prenyltransferases then generates higher-order building blocks: geranyl diphosphate (GPP), farsenyl diphosphate (FPP), and geranylgeranyl diphosphate (GGPP), which are the precursors of monoterpenoids (C10), sesquiterpenoids (C15), and diterpenoids (C20), respectively. Condensation of these building blocks gives rise to the precursors of sterols (C30) and carotenoids (C40). The MEP/DOXP pathway is absent in higher animals and fungi, but in green plants the MEP/DOXP and mevalonate pathways co-exist in separate cellular compartments. The MEP/DOXP pathway, operating in the plastids, is responsible for the formation of essential oil monoterpenes and linalyl acetate, some sesquiterpenes, diterpenes, and carotenoids and phytol. The mevalonate pathway, operating in the cytosol, gives rise to triterpenes, sterols, and most sesquiterpenes.

[Related pathways]
* Glycolysis / Gluconeogenesis; Ubiquinone and other terpenoid-quinone biosynthesis; Cysteine and methionine metabolism; Carotenoid biosynthesis
